One subsystem of AGORA2 Staphylococcus aureus M0077, a genome-scale metabolic model of Staphylococcus aureus M0077, version 2.01: 7 reactions and 9 genes.

- Formate + NAD+ => CO2 + NADH in the cytosol. Formate Dehydrogenase (EC 1.2.1.2), encoded by UG1_RS04855 or UG1_RS07635 or UG1_RS04715. Rhea 15988; KEGG R00519; MetaNetX MNXR99475.
- CO2 + glycolaldehyde => H+ + 3-hydroxypyruvate in the cytosol. Glycoaldehyde:CO2 ligase (EC 4.1.1.40), no gene assigned. MetaNetX MNXR3013.
- Oxidized ferredoxin + 2 L-glutamate <=> 2-Oxoglutarate + Reduced ferredoxin + L-glutamine in the cytosol. glu-L[c]:ferredoxin oxidoreductase (transaminating) (EC 1.4.7.1), encoded by UG1_RS05595. MetaNetX MNXR35431.
- glyoxylate + H2O + NAD+ => 2 H+ + NADH + oxalate(2-) in the cytosol. Glyoxylate Oxidase, encoded by UG1_RS16540 or UG1_RS17510. MetaNetX MNXR100304.
- glyoxylate + H+ + NADH => glycolate + NAD+ in the cytosol. Glycolate dehydrogenase (NAD) (EC 1.1.1.26), encoded by (UG1_RS04830 or UG1_RS11150) and (UG1_RS11150 or UG1_RS04830). MetaNetX MNXR2759.
- glyoxylate + H+ + NADPH => glycolate + NADP+ in the cytosol. Glycolate Dehydrogenase (NADP) (EC 1.1.1.79), encoded by (UG1_RS11150 or UG1_RS04830) and (UG1_RS11150 or UG1_RS04830). Rhea 10995; KEGG R00465; MetaNetX MNXR100332.
- 2-phosphonatoglycolate(3-) + H2O => glycolate + phosphate in the cytosol. Phosphoglycolate Phosphatase (EC 3.1.3.18), encoded by UG1_RS04910. MetaNetX MNXR4193.

Subsystem: Glyoxylate and dicarboxylate metabolism